Cardiolipin Biosynthesis CL(a-13:0/a-15:0/i-13:0/a-15:0) (SMP0044095, PW044999)

Organism: Homo sapiens
Category: Disease

Description
Cardiolipin (CL) is an important component of the inner mitochondrial membrane where it constitutes about 20% of the total lipid composition. It is essential for the optimal function of numerous enzymes that are involved in mitochondrial energy metabolism. (Wikipedia) Cardiolipin biosynthesis occurs mainly in the mitochondria, but there also exists an alternative synthesis route for CDP-diacylglycerol that takes place in the endoplasmic reticulum. This second route may supplement this pathway. All membrane-localized enzymes are coloured dark green in the image. First, dihydroxyacetone phosphate (or glycerone phosphate) from glycolysis is used by the cytosolic enzyme glycerol-3-phosphate dehydrogenase [NAD(+)] to synthesize sn-glycerol 3-phosphate. Second, the mitochondrial outer membrane enzyme glycerol-3-phosphate acyltransferase esterifies an acyl-group to the sn-1 position of sn-glycerol 3-phosphate to form 1-acyl-sn-glycerol 3-phosphate (lysophosphatidic acid or LPA). Third, the enzyme 1-acyl-sn-glycerol-3-phosphate acyltransferase converts LPA into phosphatidic acid (PA or 1,2-diacyl-sn-glycerol 3-phosphate) by esterifying an acyl-group to the sn-2 position of the glycerol backbone. PA is then transferred to the inner mitochondrial membrane to continue cardiolipin synthesis. Fourth, magnesium-dependent phosphatidate cytidylyltransferase catalyzes the conversion of PA into CDP-diacylglycerol. Fifth, CDP-diacylglycerol--glycerol-3-phosphate 3-phosphatidyltransferase synthesizes phosphatidylglycerophosphate (PGP). Sixth, phosphatidylglycerophosphatase and protein-tyrosine phosphatase dephosphorylates PGP to form phosphatidylglycerol (PG). Last, cardiolipin synthase catalyzes the synthesis of cardiolipin by transferring a phosphatidyl group from a second CDP-diacylglycerol to PG. It requires a divalent metal cation cofactor. Newly synthesized cardiolipins undergo remodeling, a process carried out by the enzyme tafazzin. A mutated tafazzin gene disrupts this post-synthetic remodeling and causes Barth syndrome (BTHS), an X-linked human disease (PMID: 16973164). BTHS patients seem to lack acyl specificity and consequently, many potential cardiolipin species can exist (PMID: 16226238).

Reactions
1. NADH + Dihydroxyacetone phosphate + Hydrogen Ion => NAD + Glycerol 3-phosphate; enzyme: Glycerol-3-phosphate dehydrogenase [NAD(+)], cytoplasmic (GPD1)
2. Anteisotridecanoyl-CoA + Glycerol 3-phosphate => Coenzyme A + LPA(a-13:0/0:0); enzyme: Glycerol-3-phosphate acyltransferase 1, mitochondrial (GPAM)
3. Anteisopentadecanoyl-CoA + LPA(a-13:0/0:0) => Coenzyme A + PA(a-13:0/a-15:0); enzyme: 1-acyl-sn-glycerol-3-phosphate acyltransferase epsilon (AGPAT5)
4. Cytidine triphosphate + PA(a-13:0/a-15:0) => CDP-DG(a-13:0/a-15:0) + Pyrophosphate; enzyme: Phosphatidate cytidylyltransferase 2 (CDS2); EC 2.7.7.41
5. CDP-DG(a-13:0/a-15:0) + Glycerol 3-phosphate => Cytidine monophosphate + PGP(a-13:0/a-15:0); enzyme: CDP-diacylglycerol--glycerol-3-phosphate 3-phosphatidyltransferase, mitochondrial (PGS1); EC 2.7.8.5
6. Water + PGP(a-13:0/a-15:0) => PG(a-13:0/a-15:0) + Phosphate; enzyme: Phosphatidylglycerophosphatase and protein-tyrosine phosphatase 1 (PTPMT1)
7. PG(a-13:0/a-15:0) + CDP-DG(i-13:0/a-15:0) => CL(a-13:0/a-15:0/i-13:0/a-15:0) + Cytidine monophosphate; enzyme: Cardiolipin synthase (CRLS1)

Linked pathways
Glycolysis via Dihydroxyacetone phosphate

Proteins
Phosphatidate cytidylyltransferase 2 (CDS2, O95674); Cardiolipin synthase (CRLS1, Q9UJA2); CDP-diacylglycerol--glycerol-3-phosphate 3-phosphatidyltransferase, mitochondrial (PGS1, Q32NB8); Glycerol-3-phosphate acyltransferase 1, mitochondrial (GPAM, Q9HCL2); Glycerol-3-phosphate dehydrogenase [NAD(+)], cytoplasmic (GPD1, P21695); Phosphatidylglycerophosphatase and protein-tyrosine phosphatase 1 (PTPMT1, Q8WUK0); 1-acyl-sn-glycerol-3-phosphate acyltransferase epsilon (AGPAT5, Q9NUQ2)

Metabolites
Anteisopentadecanoyl-CoA; Anteisotridecanoyl-CoA; CDP-DG(a-13:0/a-15:0); CDP-DG(i-13:0/a-15:0); CL(a-13:0/a-15:0/i-13:0/a-15:0); Coenzyme A; Cytidine monophosphate; Cytidine triphosphate; Dihydroxyacetone phosphate; Glycerol 3-phosphate; Hydrogen Ion; LPA(a-13:0/0:0); NAD; NADH; PA(a-13:0/a-15:0); PG(a-13:0/a-15:0); PGP(a-13:0/a-15:0); Phosphate; Pyrophosphate; Water

References
PMID 16678169, PMID 21173190, PMID 22409430, PMID 18238778, PMID 16460752, PMID 24549054, PMID 7772607, PMID 14702039, PMID 17974005